One subsystem of Athaliana_plastid_Thylakoid_Reconstruction_ComplexFix_070224 (samseaver/RNASeq_Enzyme_Abundance), a genome-scale metabolic model of Arabidopsis thaliana: 3 reactions and 1 gene.
The model file names no subsystems; reactions are grouped by the subsystem or pathway that their identifiers have in BiGG, VMH, KEGG or MetaCyc, so a group may be only a fragment of its pathway.

- NADPH + H+ + Geranylgeranyl diphosphate ⇌ NADP + Dihydrogeranylgeranyl diphosphate in the d0. dihydrogeranylgeranyl-diphosphate:NADP+ oxidoreductase (EC 1.3.1.-), encoded by AT1G74470.
- Dihydrogeranylgeranyl diphosphate + NADPH + H+ ⇌ Tetrahydrogeranylgeranyl diphosphate + NADP in the d0. tetrahydrogeranylgeranyl-diphosphate:NADP+ oxidoreductase (EC 1.3.1.-), encoded by AT1G74470.
- NADPH + H+ + Tetrahydrogeranylgeranyl diphosphate ⇌ NADP + Phytyl diphosphate in the d0. phytyl-diphosphate:NADP+ oxidoreductase (EC 1.3.1.-), encoded by AT1G74470.

Subsystem: phytyl diphosphate biosynthesis